Serinicoccus-marinus (paromita98/RECONSTRUCTION-OF-GENOME-SCALE-METABOLIC-MODEL): stearate biosynthesis IV
Organism: Serinicoccus marinus
82 reactions and 8 genes.

1. Butanoate:CoA ligase (AMP-forming), EC 6.2.1.3
   ATP + CoA + Butyrate → PPi + H+ + AMP + Butyryl-CoA  (cytosol)
   Genes: NZ_CP043808_1_2898746_2900320

2. Palmitate:CoA ligase (AMP-forming), EC 6.2.1.3
   ATP + CoA + Palmitate → PPi + H+ + AMP + Palmitoyl-CoA  (cytosol)
   Genes: NZ_CP043808_1_2898746_2900320

3. FACOAL140(ISO), EC 6.2.1.3
   ATP + CoA + fa1 → PPi + AMP + fa1coa  (cytosol)
   Genes: NZ_CP043808_1_2898746_2900320

4. FACOAL150(anteiso), EC 6.2.1.3
   ATP + CoA + fa4 → PPi + AMP + fa4coa  (cytosol)
   Genes: NZ_CP043808_1_2898746_2900320

5. FACOAL150(ISO), EC 6.2.1.3
   ATP + CoA + fa3 → PPi + AMP + fa3coa  (cytosol)
   Genes: NZ_CP043808_1_2898746_2900320

6. FACOAL160(ISO), EC 6.2.1.3
   ATP + CoA + fa6 → PPi + AMP + fa6coa  (cytosol)
   Genes: NZ_CP043808_1_2898746_2900320

7. FACOAL170(anteiso), EC 6.2.1.3
   ATP + CoA + fa12 → PPi + AMP + fa12coa  (cytosol)
   Genes: NZ_CP043808_1_2898746_2900320

8. FACOAL170(ISO), EC 6.2.1.3
   ATP + CoA + fa11 → PPi + AMP + fa11coa  (cytosol)
   Genes: NZ_CP043808_1_2898746_2900320

9. (3R)-3-Hydroxybutanoyl-[acyl-carrier-protein] hydro-lyase, EC 4.2.1.59, 4.2.1.58, 4.2.1.60, 4.2.1.61
   (R)-3-Hydroxybutanoyl-[acyl-carrier protein] → H2O + But-2-enoyl-[acyl-carrier protein]  (cytosol)

10. 3-hydroxyacyl-[acyl-carrier-protein] dehydratase (n-C4:0), EC 4.2.1.59, 4.2.1.58, 4.2.1.60, 4.2.1.61
   (R)-3-Hydroxyacyl-[acyl-carrier protein] ⇌ H2O + But-2-enoyl-[acyl-carrier protein]  (cytosol)

11. (3R)-3-Hydroxybutanoyl-[acyl-carrier-protein] hydro-lyase, EC 2.3.1.86
   D-3-Hydroxyhexanoyl-[acp] ⇌ H2O + (2E)-Hexenoyl-[acp]  (cytosol)
   Genes: NZ_CP043808_1_105929_107392 or NZ_CP043808_1_2447651_2446158 or NZ_CP043808_1_2898761_2900296

12. (3R)-3-Hydroxypalmitoyl-[acyl-carrier-protein] hydro-lyase, EC 2.3.1.86
   R-3-hydroxypalmitoyl-acyl-carrierprotein- ⇌ H2O + (2E)-Hexadecenoyl-[acp]  (cytosol)
   Genes: NZ_CP043808_1_105929_107392 or NZ_CP043808_1_2447651_2446158 or NZ_CP043808_1_2898761_2900296

13. (3R)-3-Hydroxybutanoyl-[acyl-carrier-protein] hydro-lyase, EC 2.3.1.86
   (R)-3-Hydroxyoctanoyl-[acyl-carrier protein] → H2O + (2E)-Octenoyl-[acp]  (cytosol)
   Genes: NZ_CP043808_1_105929_107392 or NZ_CP043808_1_2447651_2446158 or NZ_CP043808_1_2898761_2900296

14. (3R)-3-Hydroxypalmitoyl-[acyl-carrier-protein] hydro-lyase, EC 2.3.1.86
   HMA ⇌ H2O + (2E)-Tetradecenoyl-[acp]  (cytosol)
   Genes: NZ_CP043808_1_105929_107392 or NZ_CP043808_1_2447651_2446158 or NZ_CP043808_1_2898761_2900296

15. (3R)-3-Hydroxypalmitoyl-[acyl-carrier-protein]:NADP+ oxidoreductase, EC 2.3.1.86
   NADP + R-3-hydroxypalmitoyl-acyl-carrierprotein- ⇌ H+ + NADPH + 3-oxohexadecanoyl-acp  (cytosol)
   Genes: NZ_CP043808_1_105929_107392 or NZ_CP043808_1_1749293_1748589 or NZ_CP043808_1_2447651_2446158 or NZ_CP043808_1_2898761_2900296

16. (3R)-3-Hydroxyhexanoyl-[acyl-carrier-protein]:NADP+ oxidoreductase, EC 2.3.1.86
   NADP + D-3-Hydroxyhexanoyl-[acp] ⇌ H+ + NADPH + 3-Oxohexanoyl-[acp]  (cytosol)
   Genes: NZ_CP043808_1_105929_107392 or NZ_CP043808_1_1749293_1748589 or NZ_CP043808_1_2447651_2446158 or NZ_CP043808_1_2898761_2900296

17. (3R)-3-Hydroxybutanoyl-[acyl-carrier protein]:NADP+ oxidoreductase, EC 2.3.1.86
   NADP + (R)-3-Hydroxybutanoyl-[acyl-carrier protein] ⇌ H+ + NADPH + Acetoacetyl-ACP  (cytosol)
   Genes: NZ_CP043808_1_105929_107392 or NZ_CP043808_1_1749293_1748589 or NZ_CP043808_1_2447651_2446158 or NZ_CP043808_1_2898761_2900296

18. (3R)-3-Hydroxydodecanoyl-[acyl-carrier-protein]:NADP+ oxidoreductase, EC 2.3.1.86
   NADP + D-3-Hydroxydodecanoyl-[acp] ⇌ H+ + NADPH + 3-oxododecanoyl-acp  (cytosol)
   Genes: NZ_CP043808_1_105929_107392 or NZ_CP043808_1_1749293_1748589 or NZ_CP043808_1_2447651_2446158 or NZ_CP043808_1_2898761_2900296

19. (3R)-3-Hydroxyoctanoyl-[acyl-carrier-protein]:NADP+ oxidoreductase, EC 2.3.1.86
   NADP + (R)-3-Hydroxyoctanoyl-[acyl-carrier protein] ⇌ H+ + NADPH + 3-oxooctanoyl-acp  (cytosol)
   Genes: NZ_CP043808_1_105929_107392 or NZ_CP043808_1_1749293_1748589 or NZ_CP043808_1_2447651_2446158 or NZ_CP043808_1_2898761_2900296

20. (3R)-3-Hydroxytetradecanoyl-[acyl-carrier-protein]:NADP+ oxidoreductase, EC 2.3.1.86
   NADP + HMA ⇌ H+ + NADPH + 3-oxotetradecanoyl-acp  (cytosol)
   Genes: NZ_CP043808_1_105929_107392 or NZ_CP043808_1_1749293_1748589 or NZ_CP043808_1_2447651_2446158 or NZ_CP043808_1_2898761_2900296

21. Octanoyl-[acyl-carrier protein]:malonyl-[acyl-carrier-protein] C-acyltransferase (decarboxylating), EC 2.3.1.180
   H+ + Octanoyl-ACP + Malonyl-acyl-carrierprotein- → CO2 + 3-oxodecanoyl-acp + ACP  (cytosol)
   Genes: NZ_CP043808_1_105929_107392 or NZ_CP043808_1_1947815_1948801 or NZ_CP043808_1_1949276_1950505 or NZ_CP043808_1_2447651_2446158 or NZ_CP043808_1_2898761_2900296

22. (3R)-3-Hydroxydecanoyl-[acyl-carrier-protein]:NADP+ oxidoreductase, EC 2.3.1.86
   H+ + NADPH + 3-oxodecanoyl-acp → NADP + (R)-3-Hydroxydecanoyl-[acyl-carrier protein]  (cytosol)
   Genes: NZ_CP043808_1_105929_107392 or NZ_CP043808_1_1749293_1748589 or NZ_CP043808_1_2447651_2446158 or NZ_CP043808_1_2898761_2900296

23. (3R)-3-Hydroxybutanoyl-[acyl-carrier-protein] hydro-lyase, EC 2.3.1.86
   (R)-3-Hydroxydecanoyl-[acyl-carrier protein] ⇌ H2O + (2E)-Decenoyl-[acp]  (cytosol)
   Genes: NZ_CP043808_1_105929_107392 or NZ_CP043808_1_2447651_2446158 or NZ_CP043808_1_2898761_2900296

24. Tetradecanoyl-[acyl-carrier protein]:malonyl-[acyl-carrier-protein] C-acyltransferase (decarboxylating), EC 2.3.1.180
   H+ + Myristoyl-ACP + Malonyl-acyl-carrierprotein- → CO2 + 3-oxohexadecanoyl-acp + ACP  (cytosol)
   Genes: NZ_CP043808_1_105929_107392 or NZ_CP043808_1_1947815_1948801 or NZ_CP043808_1_1949276_1950505 or NZ_CP043808_1_2447651_2446158 or NZ_CP043808_1_2898761_2900296

25. dodecanoyl-[acyl-carrier-protein]:malonyl-[acyl-carrier-protein] C-acyltransferase (decarboxylating), EC 2.3.1.180
   H+ + Dodecanoyl-ACP + Malonyl-acyl-carrierprotein- → CO2 + 3-oxotetradecanoyl-acp + ACP  (cytosol)
   Genes: NZ_CP043808_1_105929_107392 or NZ_CP043808_1_1947815_1948801 or NZ_CP043808_1_1949276_1950505 or NZ_CP043808_1_2447651_2446158 or NZ_CP043808_1_2898761_2900296

26. butyryl-[acyl-carrier protein]:malonyl-[acyl-carrier-protein] C-acyltransferase (decarboxylating), EC 2.3.1.180
   H+ + Butyryl-ACP + Malonyl-acyl-carrierprotein- → CO2 + 3-Oxohexanoyl-[acp] + ACP  (cytosol)
   Genes: NZ_CP043808_1_105929_107392 or NZ_CP043808_1_1947815_1948801 or NZ_CP043808_1_1949276_1950505 or NZ_CP043808_1_2447651_2446158 or NZ_CP043808_1_2898761_2900296

27. Decanoyl-[acyl-carrier protein]:malonyl-[acyl-carrier-protein] C-acyltransferase (decarboxylating), EC 2.3.1.180
   H+ + Decanoyl-ACP + Malonyl-acyl-carrierprotein- → CO2 + 3-oxododecanoyl-acp + ACP  (cytosol)
   Genes: NZ_CP043808_1_105929_107392 or NZ_CP043808_1_1947815_1948801 or NZ_CP043808_1_1949276_1950505 or NZ_CP043808_1_2447651_2446158 or NZ_CP043808_1_2898761_2900296

28. hexanoyl-[acyl-carrier protein]:malonyl-[acyl-carrier-protein] C-acyltransferase (decarboxylating), EC 2.3.1.180
   H+ + Hexanoyl-ACP + Malonyl-acyl-carrierprotein- → CO2 + 3-oxooctanoyl-acp + ACP  (cytosol)
   Genes: NZ_CP043808_1_105929_107392 or NZ_CP043808_1_1947815_1948801 or NZ_CP043808_1_1949276_1950505 or NZ_CP043808_1_2447651_2446158 or NZ_CP043808_1_2898761_2900296

29. Dodecanoyl-[acyl-carrier-protein] hydrolase, EC 3.1.2.21
   H2O + Dodecanoyl-ACP → H+ + ACP + ddca  (cytosol)
   Genes: NZ_CP043808_1_206211_204019

30. acyl-coenzyme A ligase, EC 6.2.1.3
   ATP + CoA + ddca → PPi + H+ + AMP + Lauroyl-CoA  (cytosol)
   Genes: NZ_CP043808_1_2898746_2900320

31. (3R)-3-Hydroxypalmitoyl-[acyl-carrier protein] hydro-lyase, EC 4.2.1.59, 4.2.1.58, 4.2.1.60, 4.2.1.61
   R-3-hydroxypalmitoyl-acyl-carrierprotein- ⇌ H2O + 2-Hexadecenoyl-[acyl-carrier protein]  (cytosol)

32. 3-oxoacyl-[acyl-carrier-protein] synthase (n-C12:1), EC 2.3.1.179, 2.3.1.41
   H+ + Malonyl-acyl-carrierprotein- + cis-dec-3-enoyl-[acyl-carrier protein] → CO2 + ACP + 3-oxo-cis-dodec-5-enoyl-[acyl-carrier protein]  (cytosol)
   Genes: NZ_CP043808_1_1949276_1950505

33. 3-oxoacyl-[acyl-carrier-protein] reductase (n-C12:1), EC 1.1.1.100
   H+ + NADPH + 3-oxo-cis-dodec-5-enoyl-[acyl-carrier protein] ⇌ NADP + (R)-3-hydroxy-cis-dodec-5-enoyl-[acyl-carrier protein]  (cytosol)
   Genes: NZ_CP043808_1_1749293_1748589

34. 3-hydroxyacyl-[acyl-carrier-protein] dehydratase (n-C12:1), EC 4.2.1.59, 4.2.1.58, 4.2.1.60, 4.2.1.61
   (R)-3-hydroxy-cis-dodec-5-enoyl-[acyl-carrier protein] → H2O + trans-3-cis-5-dodecenoyl-[acyl-carrier protein]  (cytosol)

35. 3-oxoacyl-[acyl-carrier-protein] synthase (n-C14:1), EC 2.3.1.179, 2.3.1.41
   H+ + Malonyl-acyl-carrierprotein- + cis-dodec-5-enoyl-[acyl-carrier protein] → CO2 + ACP + 3-oxo-cis-myristol-7-eoyl-[acyl-carrier protein]  (cytosol)
   Genes: NZ_CP043808_1_1949276_1950505

36. 3-oxoacyl-[acyl-carrier-protein] reductase (n-C14:1), EC 1.1.1.100
   H+ + NADPH + 3-oxo-cis-myristol-7-eoyl-[acyl-carrier protein] ⇌ NADP + (R)-3-hydroxy-cis-myristol-7-eoyl-[acyl-carrier protein]  (cytosol)
   Genes: NZ_CP043808_1_1749293_1748589

37. 3-hydroxyacyl-[acyl-carrier-protein] dehydratase (n-C14:1), EC 4.2.1.59, 4.2.1.58, 4.2.1.60, 4.2.1.61
   (R)-3-hydroxy-cis-myristol-7-eoyl-[acyl-carrier protein] → H2O + trans-3-cis-7-myristoleoyl-[acyl-carrier protein]  (cytosol)

38. 3-oxoacyl-[acyl-carrier-protein] synthase (n-C16:1), EC 2.3.1.179, 2.3.1.41
   H+ + Malonyl-acyl-carrierprotein- + Tetradecenoyl-ACP → CO2 + ACP + 3-oxo-cis-palm-9-eoyl-[acyl-carrier protein]  (cytosol)
   Genes: NZ_CP043808_1_1949276_1950505

39. 3-oxoacyl-[acyl-carrier-protein] reductase (n-C16:1), EC 1.1.1.100
   H+ + NADPH + 3-oxo-cis-palm-9-eoyl-[acyl-carrier protein] ⇌ NADP + (R)-3-hydroxy-cis-palm-9-eoyl-[acyl-carrier protein]  (cytosol)
   Genes: NZ_CP043808_1_1749293_1748589

40. 3-hydroxyacyl-[acyl-carrier-protein] dehydratase (n-C16:1), EC 4.2.1.59, 4.2.1.58, 4.2.1.60, 4.2.1.61
   (R)-3-hydroxy-cis-palm-9-eoyl-[acyl-carrier protein] → H2O + trans-3-cis-9-palmitoleoyl-[acyl-carrier protein]  (cytosol)

41. 3-oxoacyl-[acyl-carrier-protein] synthase (n-C18:0), EC 2.3.1.179, 2.3.1.41
   H+ + Malonyl-acyl-carrierprotein- + Palmitoyl-ACP → CO2 + ACP + 3-Oxooctadecanoyl-[acyl-carrier protein]  (cytosol)
   Genes: NZ_CP043808_1_1949276_1950505

42. 3-oxoacyl-[acyl-carrier-protein] reductase (n-C18:0), EC 1.1.1.100
   H+ + NADPH + 3-Oxooctadecanoyl-[acyl-carrier protein] ⇌ NADP + R-3-Hydroxyoctadecanoyl-acyl-carrierprotein-  (cytosol)
   Genes: NZ_CP043808_1_1749293_1748589

43. 3-hydroxyacyl-[acyl-carrier-protein] dehydratase (n-C18:0), EC 4.2.1.59, 4.2.1.58, 4.2.1.60, 4.2.1.61
   R-3-Hydroxyoctadecanoyl-acyl-carrierprotein- → H2O + trans-octadec-2-enoyl-[acyl-carrier protein]  (cytosol)

44. 3-oxoacyl-[acyl-carrier-protein] synthase (n-C18:1), EC 2.3.1.179, 2.3.1.41
   H+ + Malonyl-acyl-carrierprotein- + Hexadecenoyl-ACP → CO2 + ACP + 3-oxo-cis-vacc-11-enoyl-[acyl-carrier protein]  (cytosol)
   Genes: NZ_CP043808_1_1949276_1950505

45. 3-oxoacyl-[acyl-carrier-protein] reductase (n-C18:1), EC 1.1.1.100
   H+ + NADPH + 3-oxo-cis-vacc-11-enoyl-[acyl-carrier protein] ⇌ NADP + (R)-3-hydroxy-cis-vacc-11-enoyl-[acyl-carrier protein]  (cytosol)
   Genes: NZ_CP043808_1_1749293_1748589

46. 3-hydroxyacyl-[acyl-carrier-protein] dehydratase (n-C18:1), EC 4.2.1.59, 4.2.1.58, 4.2.1.60, 4.2.1.61
   (R)-3-hydroxy-cis-vacc-11-enoyl-[acyl-carrier protein] → H2O + trans-3-cis-11-vacceoyl-[acyl-carrier protein]  (cytosol)

47. fatty-acyl-ACP hydrolase, EC 3.1.2.14
   H2O + Decanoyl-ACP → H+ + ACP + Decanoate  (cytosol)

48. fatty-acid--CoA ligase (decanoate), peroxisomal, EC 6.2.1.3
   ATP + CoA + Decanoate → PPi + H+ + AMP + Decanoyl-CoA  (cytosol)
   Genes: NZ_CP043808_1_2898746_2900320

49. fatty-acyl-ACP hydrolase, EC 3.1.2.14
   H2O + Myristoyl-ACP → H+ + ACP + Myristic acid  (cytosol)

50. acyl-coenzyme A ligase, EC 6.2.1.3
   ATP + CoA + Myristic acid → PPi + H+ + AMP + Myristoyl-CoA  (cytosol)
   Genes: NZ_CP043808_1_2898746_2900320

51. fatty-acyl-ACP hydrolase, EC 3.1.2.14
   H2O + Octanoyl-ACP → H+ + ACP + octanoate  (cytosol)

52. octanoyl-CoA ligase, EC 6.2.1.3
   ATP + CoA + octanoate → PPi + H+ + AMP + Octanoyl-CoA  (cytosol)
   Genes: NZ_CP043808_1_2898746_2900320

53. fatty-acid-CoA ligase (decanoate transport via vectoral Co-A coupling), EC 6.2.1.3
   ATP [cytosol] + CoA [cytosol] + H+ [extracellular space] + Decanoate [extracellular space] → PPi [cytosol] + 2 H+ [cytosol] + AMP [cytosol] + Decanoyl-CoA [cytosol]
   Genes: NZ_CP043808_1_2898746_2900320

54. fatty-acid-CoA ligase (dodecanoate transport via vectoral Co-A coupling), EC 6.2.1.3
   ATP [cytosol] + CoA [cytosol] + H+ [extracellular space] + ddca [extracellular space] → PPi [cytosol] + 2 H+ [cytosol] + AMP [cytosol] + Lauroyl-CoA [cytosol]
   Genes: NZ_CP043808_1_2898746_2900320

55. fatty-acid-CoA ligase (tetradecanoate transport via vectoral Co-A coupling), EC 6.2.1.3
   ATP [cytosol] + CoA [cytosol] + H+ [extracellular space] + Myristic acid [extracellular space] → PPi [cytosol] + 2 H+ [cytosol] + AMP [cytosol] + Myristoyl-CoA [cytosol]
   Genes: NZ_CP043808_1_2898746_2900320

56. fatty-acid-CoA ligase (tetradecenoate transport via vectoral Co-A coupling), EC 6.2.1.3
   ATP [cytosol] + CoA [cytosol] + H+ [extracellular space] + tetradecenoate [extracellular space] → PPi [cytosol] + H+ [cytosol] + AMP [cytosol] + Tetradecenoyl-CoA [cytosol]
   Genes: NZ_CP043808_1_2898746_2900320

57. fatty-acid-CoA ligase (hexadecanoate transport via vectoral Co-A coupling), EC 6.2.1.3
   ATP [cytosol] + CoA [cytosol] + H+ [extracellular space] + Palmitate [extracellular space] → PPi [cytosol] + 2 H+ [cytosol] + AMP [cytosol] + Palmitoyl-CoA [cytosol]
   Genes: NZ_CP043808_1_2898746_2900320

58. fatty-acid-CoA ligase (hexadecenoate transport via vectoral Co-A coupling), EC 6.2.1.3
   ATP [cytosol] + CoA [cytosol] + H+ [extracellular space] + hexadecenoate [extracellular space] → PPi [cytosol] + H+ [cytosol] + AMP [cytosol] + Hexadecenoyl-CoA [cytosol]
   Genes: NZ_CP043808_1_2898746_2900320

59. fatty-acid-CoA ligase (octadecanoate transport via vectoral Co-A coupling), EC 6.2.1.3
   ATP [cytosol] + CoA [cytosol] + H+ [extracellular space] + ocdca [extracellular space] → PPi [cytosol] + 2 H+ [cytosol] + AMP [cytosol] + strcoa [cytosol]
   Genes: NZ_CP043808_1_2898746_2900320

60. fatty-acid-CoA ligase (octadecenoate transport via vectoral Co-A coupling), EC 6.2.1.3
   ATP [cytosol] + CoA [cytosol] + H+ [extracellular space] + octadecenoate [extracellular space] → PPi [cytosol] + H+ [cytosol] + AMP [cytosol] + Octadecenoyl-CoA [cytosol]
   Genes: NZ_CP043808_1_2898746_2900320

61. fatty-acid-CoA ligase (hexanoate transport via vectoral Co-A coupling), EC 6.2.1.3
   ATP [cytosol] + CoA [cytosol] + H+ [extracellular space] + Hexanoate [extracellular space] → PPi [cytosol] + 2 H+ [cytosol] + AMP [cytosol] + Hexanoyl-CoA [cytosol]
   Genes: NZ_CP043808_1_2898746_2900320

62. fatty-acid-CoA ligase (octanoate transport via vectoral Co-A coupling), EC 6.2.1.3
   ATP [cytosol] + CoA [cytosol] + H+ [extracellular space] + octanoate [extracellular space] → PPi [cytosol] + 2 H+ [cytosol] + AMP [cytosol] + Octanoyl-CoA [cytosol]
   Genes: NZ_CP043808_1_2898746_2900320

63. fatty-acid--CoA ligase (octadecynoate), EC 6.2.1.3
   ATP + CoA + octadecynoate → PPi + AMP + Octadecynoyl-CoA  (cytosol)
   Genes: NZ_CP043808_1_2898746_2900320

64. fatty-acyl-ACP hydrolase, EC 3.1.2.14
   H2O + Octadecanoyl-ACP → H+ + ACP + ocdca  (cytosol)

65. acyl-coenzyme A ligase, EC 6.2.1.3
   ATP + CoA + ocdca → PPi + H+ + AMP + strcoa  (cytosol)
   Genes: NZ_CP043808_1_2898746_2900320

66. fatty-acid--CoA ligase (Iso-C16:1), EC 6.2.1.3
   ATP + CoA + Fatty acid (Iso-C16:1) ⇌ PPi + H+ + AMP + Iso-C16:1 CoA  (cytosol)
   Genes: NZ_CP043808_1_2898746_2900320

67. fatty-acid--CoA ligase (anteiso-C17:1), EC 6.2.1.3
   ATP + CoA + Fatty acid (Anteiso-C17:1) ⇌ PPi + H+ + AMP + Anteiso-C17:1 CoA  (cytosol)
   Genes: NZ_CP043808_1_2898746_2900320

68. fatty-acid--CoA ligase (Iso-C17:1), EC 6.2.1.3
   ATP + CoA + Fatty acid (Iso-C17:1) ⇌ PPi + H+ + AMP + Iso-C17:1 CoA  (cytosol)
   Genes: NZ_CP043808_1_2898746_2900320

69. fatty-acid--CoA ligase (Iso-C14:0), EC 6.2.1.3
   ATP + CoA + fa1 → PPi + AMP + Iso-C14:0 CoA  (cytosol)
   Genes: NZ_CP043808_1_2898746_2900320

70. fatty-acid--CoA ligase (anteiso-C15:0), EC 6.2.1.3
   ATP + CoA + fa4 → PPi + AMP + Anteiso-C15:0 CoA  (cytosol)
   Genes: NZ_CP043808_1_2898746_2900320

71. fatty-acid--CoA ligase (Iso-C15:0), EC 6.2.1.3
   ATP + CoA + fa3 → PPi + AMP + Iso-C15:0 CoA  (cytosol)
   Genes: NZ_CP043808_1_2898746_2900320

72. fatty-acid--CoA ligase (Iso-C16:0), EC 6.2.1.3
   ATP + CoA + fa6 → PPi + AMP + Iso-C16:0 CoA  (cytosol)
   Genes: NZ_CP043808_1_2898746_2900320

73. fatty-acid--CoA ligase (Iso-C17:0), EC 6.2.1.3
   ATP + CoA + fa11 → PPi + AMP + Iso-C17:0 CoA  (cytosol)
   Genes: NZ_CP043808_1_2898746_2900320

74. acyl coa transferase (c18:1(c9)), EC 6.2.1.3
   ATP + CoA + Oleate → PPi + H+ + AMP + cis-octadec-9-enoyl-coa  (cytosol)
   Genes: NZ_CP043808_1_2898746_2900320

75. b-ketoacyl synthetase (Iso-C14:0), EC 2.3.1.179, 2.3.1.41
   12 H+ + 8 NADPH + 4 Malonyl-acyl-carrierprotein- + Iso-C6:0 ACP → 4 H2O + 4 CO2 + 8 NADP + 4 ACP + Iso-C14:0 ACP  (cytosol)
   Genes: NZ_CP043808_1_1949276_1950505

76. b-ketoacyl synthetase (Iso-C15:0), EC 2.3.1.179, 2.3.1.41
   12 H+ + 8 NADPH + 4 Malonyl-acyl-carrierprotein- + Iso-C7:0 ACP → 4 H2O + 4 CO2 + 8 NADP + 4 ACP + iso-C15:0 ACP  (cytosol)
   Genes: NZ_CP043808_1_1949276_1950505

77. b-ketoacyl synthetase (C15:0), EC 2.3.1.179, 2.3.1.41
   15 H+ + 10 NADPH + 5 Malonyl-acyl-carrierprotein- + Fatty Acid (n-C5:0 ACP) → 5 H2O + 5 CO2 + 10 NADP + 5 ACP + pentadecanoyl-ACP (n-C15:0ACP)  (cytosol)
   Genes: NZ_CP043808_1_1949276_1950505

78. b-ketoacyl synthetase (Iso-C16:0), EC 2.3.1.179, 2.3.1.41
   15 H+ + 10 NADPH + 5 Malonyl-acyl-carrierprotein- + Iso-C6:0 ACP → 5 H2O + 5 CO2 + 10 NADP + 5 ACP + Iso-C16:0 ACP  (cytosol)
   Genes: NZ_CP043808_1_1949276_1950505

79. b-ketoacyl synthetase (C17:0), EC 2.3.1.179, 2.3.1.41
   18 H+ + 12 NADPH + 6 Malonyl-acyl-carrierprotein- + Fatty Acid (n-C5:0 ACP) → 6 H2O + 6 CO2 + 12 NADP + 6 ACP + heptadecanoyl-ACP (n-C17:0ACP)  (cytosol)
   Genes: NZ_CP043808_1_1949276_1950505

80. MALONYL-ACPDECARBOX-RXN, EC 2.3.1.179, 2.3.1.41
   H+ + Malonyl-acyl-carrierprotein- → CO2 + Acetyl-ACP  (cytosol)
   Genes: NZ_CP043808_1_1949276_1950505

81. Acyl-[acyl-carrier-protein]:malonyl-[acyl-carrier-protein] C-acyltransferase (decarboxylating), EC 2.3.1.180
   H+ + Malonyl-acyl-carrierprotein- + Acetyl-ACP → CO2 + Acetoacetyl-ACP + ACP  (cytosol)
   Genes: NZ_CP043808_1_105929_107392 or NZ_CP043808_1_1947815_1948801 or NZ_CP043808_1_1949276_1950505 or NZ_CP043808_1_2447651_2446158 or NZ_CP043808_1_2898761_2900296

82. RXN-9548, EC 3.1.2.14
   H2O + Stearoyl-[acyl-carrier protein] → H+ + ACP + ocdca  (cytosol)